O-Antigen nucleotide sugar biosynthesis - Geobacillus sp. Y412MC61
KEGG pathway gyc00541
Organism: Geobacillus sp. Y412MC61 (Prokaryotes > Bacteria > Bacilli > Geobacillus)
Genes are placed on KEGG's reference pathway by orthology. The organism may not use every step.
Class: Metabolism > Glycan biosynthesis and metabolism

[UDP-ManNAc3NAcA biosynthesis, UDP-GlcNAc => UDP-ManNAc3NAcA (module M01035, partly present)]
(1) UDP-N-acetyl-alpha-D-glucosamine => UDP-N-acetyl-2-amino-2-deoxy-D-glucuronate. UDP-N-acetyl-alpha-D-glucosamine + 2 NAD+ + H2O <=> UDP-N-acetyl-2-amino-2-deoxy-D-glucuronate + 2 NADH + 2 H+ (R00421, EC 1.1.1.136). Catalysed by UDP-N-acetyl-D-glucosamine dehydrogenase: GYMC61_3256.
(2) UDP-N-acetyl-2-amino-2-deoxy-D-glucuronate => UDP-2-acetamido-2-deoxy-alpha-D-ribo-hex-3-uluronate. UDP-N-acetyl-2-amino-2-deoxy-D-glucuronate + NAD+ <=> UDP-2-acetamido-2-deoxy-alpha-D-ribo-hex-3-uluronate + NADH + H+ (R10140, EC 1.1.1.335). Catalysed by UDP-N-acetyl-2-amino-2-deoxyglucuronate dehydrogenase: GYMC61_3257.
(3) UDP-2-acetamido-2-deoxy-alpha-D-ribo-hex-3-uluronate => UDP-2-acetamido-3-amino-2,3-dideoxy-alpha-D-glucuronate. Reaction R10141. No gene is listed for this step.
(4) UDP-2-acetamido-3-amino-2,3-dideoxy-alpha-D-glucuronate => UDP-2,3-diacetamido-2,3-dideoxy-alpha-D-glucuronate. Reaction R10100. No gene is listed for this step.
(5) UDP-2,3-diacetamido-2,3-dideoxy-alpha-D-glucuronate <=> UDP-2,3-diacetamido-2,3-dideoxy-alpha-D-mannuronate (R09600, EC 5.1.3.23). Catalysed by UDP-GlcNAc3NAcA epimerase: GYMC61_3253.

[Further reactions]
* UDP-glucose => UDP-glucuronate. UDP-glucose + H2O + 2 NAD+ <=> UDP-glucuronate + 2 NADH + 2 H+ (R00286, EC 1.1.1.22). Catalysed by UDPglucose 6-dehydrogenase: GYMC61_1642, GYMC61_3344.
* D-Mannose 1-phosphate <=> GDP-mannose. GTP + D-Mannose 1-phosphate <=> Diphosphate + GDP-mannose (R00885, EC 2.7.7.13). Catalysed by mannose-1-phosphate guanylyltransferase: GYMC61_1239.
* D-Glucose 1-phosphate <=> UDP-glucose. UTP + D-Glucose 1-phosphate <=> Diphosphate + UDP-glucose (R00289, EC 2.7.7.9). Catalysed by UTP--glucose-1-phosphate uridylyltransferase: GYMC61_3361, GYMC61_3380.
* N-Acetyl-alpha-D-glucosamine 1-phosphate => UDP-N-acetyl-alpha-D-glucosamine. UTP + N-Acetyl-alpha-D-glucosamine 1-phosphate <=> Diphosphate + UDP-N-acetyl-alpha-D-glucosamine (R00416, EC 2.7.7.23). Catalysed by bifunctional UDP-N-acetylglucosamine pyrophosphorylase / glucosamine-1-phosphate N-acetyltransferase: GYMC61_0043.
